A KEGG organism pathway
Organism: Acinetobacter sp. DUT-2 (Prokaryotes > Bacteria > other Gammaproteobacteria > Acinetobacter)
Derived from the reference map by orthology, which does not show that the pathway is active here.
Only part of this genome's gene assignments is listed here.

Reactions
  5-Oxopentanoate <=> Glutarate. 5-Oxopentanoate + NAD+ + H2O <=> Glutarate + NADH + H+ (R02401, EC 1.2.1.20). Catalysed by succinate-semialdehyde dehydrogenase / glutarate-semialdehyde dehydrogenase: gabD (A0J50_00960), gabD (A0J50_13235).
  Crotonoyl-CoA => (S)-3-Hydroxybutanoyl-CoA. (S)-3-Hydroxybutanoyl-CoA <=> Crotonoyl-CoA + H2O (R03026, EC 4.2.1.17). Catalysed by enoyl-CoA hydratase: A0J50_10890, A0J50_17150; 3-hydroxyacyl-CoA dehydrogenase / enoyl-CoA hydratase / 3-hydroxybutyryl-CoA epimerase: A0J50_02955; 3-hydroxyacyl-CoA dehydrogenase / enoyl-CoA hydratase / 3-hydroxybutyryl-CoA epimerase / enoyl-CoA isomerase: fadB (A0J50_15980).
  (S)-3-Hydroxybutanoyl-CoA <=> Acetoacetyl-CoA. (S)-3-Hydroxybutanoyl-CoA + NAD+ <=> Acetoacetyl-CoA + NADH + H+ (R01975, EC 1.1.1.35). Catalysed by 3-hydroxyacyl-CoA dehydrogenase / enoyl-CoA hydratase / 3-hydroxybutyryl-CoA epimerase: A0J50_02955; 3-hydroxyacyl-CoA dehydrogenase / enoyl-CoA hydratase / 3-hydroxybutyryl-CoA epimerase / enoyl-CoA isomerase: fadB.
  Acetoacetyl-CoA => Acetyl-CoA. 2 Acetyl-CoA <=> CoA + Acetoacetyl-CoA (R00238, EC 2.3.1.9). Catalysed by acetyl-CoA C-acetyltransferase: A0J50_02960, A0J50_03005, A0J50_06895, A0J50_08925.
  L-Lysine <=> D-Lysine (R00460, EC 5.1.1.10). Catalysed by amino-acid racemase: A0J50_06040; amino-acid racemase: A0J50_10810.
  [Dihydrolipoyllysine-residue succinyltransferase] S-glutaryldihydrolipoyllysine => Glutaryl-CoA. Glutaryl-CoA + Enzyme N6-(dihydrolipoyl)lysine <=> CoA + [Dihydrolipoyllysine-residue succinyltransferase] S-glutaryldihydrolipoyllysine (R02571, EC 2.3.1.61). Catalysed by 2-oxoglutarate dehydrogenase E2 component (dihydrolipoamide succinyltransferase): A0J50_03800.
  Enzyme N6-(dihydrolipoyl)lysine => Enzyme N6-(lipoyl)lysine. Enzyme N6-(dihydrolipoyl)lysine + NAD+ <=> Enzyme N6-(lipoyl)lysine + NADH + H+ (R07618, EC 1.8.1.4). Catalysed by dihydrolipoyl dehydrogenase: A0J50_02540, A0J50_03805, A0J50_09030.

This pathway is Lysine degradation - Acinetobacter sp. DUT-2.
KEGG pathway acw00310
Class: Metabolism > Amino acid metabolism
